A KEGG organism pathway
Organism: Bifidobacterium animalis RH (Prokaryotes > Bacteria > Actinomycetota > Bifidobacterium)
Projected from a reference pathway through KEGG orthologs, so not all of it need apply to this organism.

## Reactions
* Biotin => Biotinyl-5'-AMP. ATP + Biotin <=> Diphosphate + Biotinyl-5'-AMP (R01074, EC 6.3.4.15). Catalysed by BirA family transcriptional regulator, biotin operon repressor / biotin---[acetyl-CoA-carboxylase] ligase: EN10_01590.
* Biotinyl-5'-AMP => Holo-[carboxylase]. Biotinyl-5'-AMP + Apo-[carboxylase] <=> AMP + Holo-[carboxylase] (R05145, EC 6.3.4.15). Catalysed by BirA family transcriptional regulator, biotin operon repressor / biotin---[acetyl-CoA-carboxylase] ligase: EN10_01590.

Name of this pathway: Biotin metabolism - Bifidobacterium animalis RH
KEGG pathway banm00780
Class: Metabolism > Metabolism of cofactors and vitamins
